One subsystem of ccme_p (ZOROLOLO/Chroococcidiopsis_GEM), a genome-scale metabolic model of an organism or community that the file does not name: 3 reactions and 4 genes.

- Chorismate => Prephenate in the cytosol. Chorismate pyruvatemutase (EC 5.4.99.5), encoded by NZ_CP083761_1_5558 or NZ_CP083762_1_682. KEGG R01715; MetaNetX MNXR96708.
- Oxaloacetate + Pretyrosine <=> L-Aspartate + Prephenate in the cytosol. L-arogenate:2-oxoglutarate aminotransferase (EC 2.6.1.1, 2.6.1.57, 2.6.1.27), encoded by NZ_CP083761_1_3046 or NZ_CP083761_1_4112. KEGG R01731; MetaNetX MNXR107146.
- 2-Oxoglutarate + Pretyrosine <=> L-Glutamate + Prephenate in the cytosol. L-arogenate:2-oxoglutarate aminotransferase (EC 2.6.1.79), encoded by NZ_CP083761_1_3046 or NZ_CP083761_1_4112. KEGG R07276; MetaNetX MNXR110959.

Subsystem: L-phenylalanine biosynthesis II